Path2Models BMID000000141685: genome-scale metabolic model of Vibrio furnissii (strain DSM 14383 / NCTC 11218)
Generated automatically from KEGG and MetaCyc with the SuBliMinaL Toolbox for the Path2Models project (PMID 24180668). The file also holds 2179 placeholder transport steps without genes, one for each metabolite, which are not listed.

The model has 2286 reactions, 4293 metabolites and 1927 genes. Metabolites by compartment: intracellular 2130, extracellular 2130, biomass 33.
The model assigns no subsystems; reactions are grouped by the KEGG pathway of their KEGG reaction, so a group may be only a fragment of its pathway. Arrows are two-way because the pipeline did not curate directions.

Subsystems (reactions, genes):
- Reactions with no subsystem: 964, 685
- Purine metabolism: 105, 162
- Pyrimidine metabolism: 76, 85
- Arginine and proline metabolism: 63, 111
- Pyruvate metabolism: 45, 112
- Glycine, serine and threonine metabolism: 44, 84
- Glycolysis / Gluconeogenesis: 41, 92
- Amino sugar and nucleotide sugar metabolism: 37, 76
- Porphyrin and chlorophyll metabolism: 37, 53
- Cysteine and methionine metabolism: 35, 52
- Alanine, aspartate and glutamate metabolism: 33, 74
- Ubiquinone and other terpenoid-quinone biosynthesis: 32, 35
- Phenylalanine, tyrosine and tryptophan biosynthesis: 32, 44
- Methane metabolism: 31, 82
- Pentose phosphate pathway: 31, 59
- Glyoxylate and dicarboxylate metabolism: 30, 62
- Fatty acid biosynthesis: 30, 31
- Phenylalanine metabolism: 30, 43
- Carbon fixation pathways in prokaryotes: 29, 88
- Fatty acid degradation: 29, 31
- Butanoate metabolism: 28, 62
- Glycerophospholipid metabolism: 28, 47
- Folate biosynthesis: 28, 34
- Nicotinate and nicotinamide metabolism: 28, 37
- Galactose metabolism: 27, 31
- One carbon pool by folate: 27, 32
- Citrate cycle (TCA cycle): 26, 49
- Propanoate metabolism: 25, 39
- Valine, leucine and isoleucine biosynthesis: 24, 27
- Valine, leucine and isoleucine degradation: 23, 26
- Aminoacyl-tRNA biosynthesis: 23, 56
- Starch and sucrose metabolism: 22, 38
- Terpenoid backbone biosynthesis: 22, 25
- Fructose and mannose metabolism: 21, 40
- Pentose and glucuronate interconversions: 21, 31
- Nitrogen metabolism: 21, 39
- Pantothenate and CoA biosynthesis: 21, 40
- Lipopolysaccharide biosynthesis: 21, 30
- Vitamin B6 metabolism: 21, 16
- Carbon fixation in photosynthetic organisms: 20, 42
- Fatty acid elongation: 20, 14
- Histidine metabolism: 20, 34
- Lysine biosynthesis: 16, 35
- Biotin metabolism: 16, 21
- Glutathione metabolism: 15, 24
- Tyrosine metabolism: 15, 29
- Tryptophan metabolism: 14, 19
- Peptidoglycan biosynthesis: 14, 21
- Sulfur metabolism: 13, 23
- Thiamine metabolism: 13, 20
- Biosynthesis of unsaturated fatty acids: 12, 20
- Benzoate degradation: 12, 29
- Glycerolipid metabolism: 12, 30
- Riboflavin metabolism: 12, 21
- Selenocompound metabolism: 10, 20
- Steroid degradation: 10, 3
- beta-Alanine metabolism: 9, 12
- Chlorocyclohexane and chlorobenzene degradation: 9, 5
- Lysine degradation: 8, 12
- Dioxin degradation: 8, 14
- Chloroalkane and chloroalkene degradation: 8, 9
- Ascorbate and aldarate metabolism: 7, 8
- Taurine and hypotaurine metabolism: 7, 19
- D-Glutamine and D-glutamate metabolism: 7, 21
- Styrene degradation: 7, 8
- Inositol phosphate metabolism: 6, 5
- C5-Branched dibasic acid metabolism: 6, 14
- Xylene degradation: 6, 14
- Streptomycin biosynthesis: 6, 8
- alpha-Linolenic acid metabolism: 6, 7
- Toluene degradation: 6, 9
- Lipoic acid metabolism: 6, 4
- Cyanoamino acid metabolism: 5, 13
- Polyketide sugar unit biosynthesis: 5, 6
- Atrazine degradation: 5, 4
- Aminobenzoate degradation: 4, 8
- Tropane, piperidine and pyridine alkaloid biosynthesis: 4, 6
- Ether lipid metabolism: 4, 1
- Phenylpropanoid biosynthesis: 4, 2
- Biosynthesis of siderophore group nonribosomal peptides: 3, 10
- Glucosinolate biosynthesis: 3, 4
- Geraniol degradation: 3, 3
- Phosphonate and phosphinate metabolism: 3, 5
- Sphingolipid metabolism: 3, 3
- Nitrotoluene degradation: 3, 4
- Limonene and pinene degradation: 3, 3
- Retinol metabolism: 3, 3
- Steroid hormone biosynthesis: 3, 3
- Synthesis and degradation of ketone bodies: 2, 4
- Novobiocin biosynthesis: 2, 6
- Isoquinoline alkaloid biosynthesis: 2, 4
- Fluorobenzoate degradation: 2, 1
- D-Alanine metabolism: 2, 6
- Biosynthesis of vancomycin group antibiotics: 2, 2
- Arachidonic acid metabolism: 2, 4
- Naphthalene degradation: 2, 3
- Butirosin and neomycin biosynthesis: 2, 5
- Caprolactam degradation: 2, 2
- Penicillin and cephalosporin biosynthesis: 2, 3
- Linoleic acid metabolism: 2, 2
- Glycosphingolipid biosynthesis - ganglio series: 2, 3
- Glycosaminoglycan degradation: 2, 3
- Benzoxazinoid biosynthesis: 1, 2
- Tetracycline biosynthesis: 1, 5
- Aflatoxin biosynthesis: 1, 5
- Biosynthesis of type II polyketide products: 1, 1
- Zeatin biosynthesis: 1, 1
- Ethylbenzene degradation: 1, 2
- Biosynthesis of ansamycins: 1, 2
- Sesquiterpenoid and triterpenoid biosynthesis: 1, 0
- Insect hormone biosynthesis: 1, 0
- Brassinosteroid biosynthesis: 1, 2
- Primary bile acid biosynthesis: 1, 0
- Drug metabolism - other enzymes: 1, 1
- Flavonoid biosynthesis: 1, 1
- Stilbenoid, diarylheptanoid and gingerol biosynthesis: 1, 1
- Polycyclic aromatic hydrocarbon degradation: 1, 0

Biomass reaction BIOMASS_REACTION: glycine + L-tyrosine zwitterion + L-aspartate(1-) + L-lysinium(1+) + L-threonine zwitterion + L-isoleucine zwitterion + L-leucine zwitterion + L-valine zwitterion + L-argininium(1+) + L-asparagine zwitterion + glutamate(1-) + L-glutamine zwitterion + L-proline + L-histidine zwitterion + L-alanine zwitterion + L-serine + L-cysteine zwitterion + L-methionine zwitterion + L-phenylalanine + L-tryptophan zwitterion + AMP + GMP(3-) + CMP + UMP(2-) + dAMP + dGMP(2-) + dCMP(2-) + dTMP + glycogen + ATP => ADP + phosphate + biomass